One subsystem of BiGGr 562_60615, a genome-scale metabolic model of Escherichia coli (genome 562.60615): 301 reactions and 272 genes (part 2 of 2).
The model file names no subsystems; reactions are grouped by the subsystem or pathway that their identifiers have in BiGG, VMH, KEGG or MetaCyc, so a group may be only a fragment of its pathway.

160. Na+/myo-inositol symporter (periplasm)
   myo-inositol [periplasm] + sodium(1+) [periplasm] => myo-inositol [cytosol] + sodium(1+) [cytosol]
   Genes: EPLELBPG_02775

161. L-methionine R-oxide transport via ABC system (periplasm)
   ATP(4-) [cytosol] + H2O [cytosol] + L-methionine (R)-S-oxide [periplasm] => ADP(3-) [cytosol] + hydron [cytosol] + L-methionine (R)-S-oxide [cytosol] + phosphate [cytosol]

162. methanesulfonate transport via ABC system (periplasm)
   ATP(4-) [cytosol] + H2O [cytosol] + methanesulfonate [periplasm] => ADP(3-) [cytosol] + hydron [cytosol] + methanesulfonate [cytosol] + phosphate [cytosol]
   Genes: EPLELBPG_00935 and EPLELBPG_00932 and EPLELBPG_00934

163. maltose transport via ABC system (periplasm), EC 3.6.3.19
   ATP(4-) [cytosol] + H2O [cytosol] + maltose [periplasm] => ADP(3-) [cytosol] + hydron [cytosol] + maltose [cytosol] + phosphate [cytosol]
   Genes: EPLELBPG_02401 and EPLELBPG_02398 and EPLELBPG_02402 and EPLELBPG_02400

164. Mannose-6-phosphate transport via phosphate antiport (periplasm)
   alpha-D-mannose 6-phosphate(2-) [periplasm] + 2 phosphate [cytosol] => alpha-D-mannose 6-phosphate(2-) [cytosol] + 2 phosphate [periplasm]
   Genes: EPLELBPG_02789

165. 2-O-alpha-mannosyl-D-glycerate transport via PEP:Pyr PTS (periplasm)
   2-(alpha-D-mannosyl)-D-glycerate [periplasm] + phosphonatoenolpyruvate [cytosol] => 2-O-(6-phospho-alpha-D-mannosyl)-D-glycerate [cytosol] + pyruvate [cytosol]
   Genes: EPLELBPG_04182 and EPLELBPG_01142 and EPLELBPG_04181

166. Cobinamide transport via ABC system (uptake, periplasm), EC 3.6.3.33
   ATP(4-) [cytosol] + cobinamide [periplasm] + H2O [cytosol] => ADP(3-) [cytosol] + cobinamide [cytosol] + hydron [cytosol] + phosphate [cytosol]
   Genes: EPLELBPG_00181 and EPLELBPG_01797 and EPLELBPG_00183

167. mannitol transport via PEP:Pyr PTS (periplasm)
   D-mannitol [periplasm] + phosphonatoenolpyruvate [cytosol] => D-mannitol 1-phosphate(2-) [cytosol] + pyruvate [cytosol]
   Genes: (EPLELBPG_04182 and EPLELBPG_02858 and EPLELBPG_04181) or (EPLELBPG_04182 and EPLELBPG_03592 and EPLELBPG_03593 and EPLELBPG_04181) or (EPLELBPG_04182 and EPLELBPG_03866 and EPLELBPG_03868 and EPLELBPG_03867 and EPLELBPG_04181)

168. NMN permease (periplasm)
   NMN(-) [periplasm] => NMN(-) [cytosol]
   Genes: EPLELBPG_01122

169. Pantothenate sodium symporter (periplasm)
   sodium(1+) [periplasm] + (R)-pantothenate [periplasm] => sodium(1+) [cytosol] + (R)-pantothenate [cytosol]
   Genes: EPLELBPG_03203

170. L-proline transport via ABC system (periplasm)
   ATP(4-) [cytosol] + H2O [cytosol] + L-proline [periplasm] => ADP(3-) [cytosol] + hydron [cytosol] + phosphate [cytosol] + L-proline [cytosol]
   Genes: EPLELBPG_03893 and EPLELBPG_03892 and EPLELBPG_03891

171. Na+/Proline-L symporter (periplasm)
   sodium(1+) [periplasm] + L-proline [periplasm] => sodium(1+) [cytosol] + L-proline [cytosol]
   Genes: EPLELBPG_00854

172. putrescine transport via ABC system (periplasm), EC 3.6.3.31
   ATP(4-) [cytosol] + H2O [cytosol] + 1,4-butanediammonium [periplasm] => ADP(3-) [cytosol] + hydron [cytosol] + phosphate [cytosol] + 1,4-butanediammonium [cytosol]
   Genes: (EPLELBPG_01015 and EPLELBPG_01014 and EPLELBPG_01012 and EPLELBPG_01013) or (EPLELBPG_00488 and EPLELBPG_00486 and EPLELBPG_00487 and EPLELBPG_00485) or (EPLELBPG_00749 and EPLELBPG_00748 and EPLELBPG_00750 and EPLELBPG_00751)

173. Adenosylcobalamin transport via ABC system (periplasm)
   cobamamide [periplasm] + ATP(4-) [cytosol] + H2O [cytosol] => cobamamide [cytosol] + ADP(3-) [cytosol] + hydron [cytosol] + phosphate [cytosol]
   Genes: EPLELBPG_00183 and EPLELBPG_01797 and EPLELBPG_00181

174. L-carnitine transport via ABC system (periplasm)
   ATP(4-) [cytosol] + (R)-carnitine [periplasm] + H2O [cytosol] => ADP(3-) [cytosol] + (R)-carnitine [cytosol] + hydron [cytosol] + phosphate [cytosol]
   Genes: EPLELBPG_03891 and EPLELBPG_03893 and EPLELBPG_03892

175. crotonobetaine transport via ABC system (periplasm)
   ATP(4-) [cytosol] + (E)-4-(trimethylammonio)but-2-enoate [periplasm] + H2O [cytosol] => ADP(3-) [cytosol] + (E)-4-(trimethylammonio)but-2-enoate [cytosol] + hydron [cytosol] + phosphate [cytosol]
   Genes: EPLELBPG_03892 and EPLELBPG_03893 and EPLELBPG_03891

176. D-ribose transport via ABC system (periplasm), EC 3.6.3.17
   ATP(4-) [cytosol] + H2O [cytosol] + D-ribofuranose [periplasm] => ADP(3-) [cytosol] + hydron [cytosol] + phosphate [cytosol] + D-ribofuranose [cytosol]
   Genes: (EPLELBPG_02123 and EPLELBPG_02125 and EPLELBPG_02124 and EPLELBPG_02122) or (EPLELBPG_02702 and EPLELBPG_02701 and EPLELBPG_02703 and EPLELBPG_02704)

177. Glycerol-3-phosphate : phosphate antiporter (periplasm)
   sn-glycerol 3-phosphate(2-) [periplasm] + phosphate [cytosol] => sn-glycerol 3-phosphate(2-) [cytosol] + phosphate [periplasm]
   Genes: EPLELBPG_04335

178. glycolate transport via sodium symport (periplasm)
   glycolate [periplasm] + sodium(1+) [periplasm] => glycolate [cytosol] + sodium(1+) [cytosol]
   Genes: EPLELBPG_02360

179. glycerol transport via channel (periplasm)
   glycerol [cytosol] <=> glycerol [periplasm]
   Genes: EPLELBPG_02516

180. H2O transport via diffusion (periplasm)
   H2O [periplasm] <=> H2O [cytosol]
   Genes: EPLELBPG_00994

181. L-glutamine transport via ABC system (periplasm), EC 3.6.3.21
   ATP(4-) [cytosol] + L-glutamine [periplasm] + H2O [cytosol] => ADP(3-) [cytosol] + L-glutamine [cytosol] + hydron [cytosol] + phosphate [cytosol]
   Genes: EPLELBPG_01058 and EPLELBPG_01060 and EPLELBPG_01059

182. L-glutamate transport via ABC system (periplasm), EC 3.6.3.21
   ATP(4-) [cytosol] + L-glutamate(1-) [periplasm] + H2O [cytosol] => ADP(3-) [cytosol] + L-glutamate(1-) [cytosol] + hydron [cytosol] + phosphate [cytosol]
   Genes: EPLELBPG_01214 and EPLELBPG_01212 and EPLELBPG_01213 and EPLELBPG_01215

183. L-histidine transport via ABC system (periplasm), EC 3.6.3.21
   ATP(4-) [cytosol] + H2O [cytosol] + L-histidine zwitterion [periplasm] => ADP(3-) [cytosol] + hydron [cytosol] + L-histidine zwitterion [cytosol] + phosphate [cytosol]
   Genes: EPLELBPG_04274 and EPLELBPG_04275 and EPLELBPG_04273 and EPLELBPG_04272

184. Na+/glutamate symport (periplasm)
   L-glutamate(1-) [periplasm] + sodium(1+) [periplasm] => L-glutamate(1-) [cytosol] + sodium(1+) [cytosol]
   Genes: EPLELBPG_02803

185. Glyceraldehyde facilitated diffusion (periplasm)
   D-glyceraldehyde [periplasm] <=> D-glyceraldehyde [cytosol]
   Genes: EPLELBPG_02516

186. D-glucose transport via PEP:Pyr PTS (periplasm)
   D-glucopyranose [periplasm] + phosphonatoenolpyruvate [cytosol] => D-glucopyranose 6-phosphate(2-) [cytosol] + pyruvate [cytosol]
   Genes: (EPLELBPG_00274 and EPLELBPG_04182 and EPLELBPG_04180 and EPLELBPG_04181) or (EPLELBPG_00773 and EPLELBPG_04181 and EPLELBPG_04182 and EPLELBPG_04180) or (EPLELBPG_00079 and EPLELBPG_04182 and EPLELBPG_00080 and EPLELBPG_00081 and EPLELBPG_04181)

187. Urea transport via facilitate diffusion (periplasm)
   carbamimidic acid [periplasm] <=> carbamimidic acid [cytosol]
   Genes: EPLELBPG_02516

188. sn-Glycerol 3-phosphate transport via ABC system (periplasm), EC 3.6.3.20
   ATP(4-) [cytosol] + sn-glycerol 3-phosphate(2-) [periplasm] + H2O [cytosol] => ADP(3-) [cytosol] + sn-glycerol 3-phosphate(2-) [cytosol] + hydron [cytosol] + phosphate [cytosol]
   Genes: EPLELBPG_03016 and EPLELBPG_03017 and EPLELBPG_03015 and EPLELBPG_03018

189. D-galactose transport via ABC system (periplasm), EC 3.6.3.17
   ATP(4-) [cytosol] + alpha-D-galactose [periplasm] + H2O [cytosol] => ADP(3-) [cytosol] + alpha-D-galactose [cytosol] + hydron [cytosol] + phosphate [cytosol]
   Genes: (EPLELBPG_04421 and EPLELBPG_04420 and EPLELBPG_04419) or (EPLELBPG_02125 and EPLELBPG_02123 and EPLELBPG_02124 and EPLELBPG_02122)

190. arsenite efflux via ATP hydrolysis (periplasm), EC 3.6.3.16
   arsenite(3-) [cytosol] + ATP(4-) [cytosol] + H2O [cytosol] => ADP(3-) [cytosol] + arsenite(3-) [periplasm] + hydron [cytosol] + phosphate [cytosol]
   Genes: EPLELBPG_02965

191. cellobiose transport via PEP:Pyr PTS
   cellobiose [extracellular space] + phosphonatoenolpyruvate [cytosol] => 6-phosphonato-beta-D-glucosyl-(1->4)-D-glucose(2-) [cytosol] + pyruvate [cytosol]
   Genes: (EPLELBPG_03855 and EPLELBPG_04181 and EPLELBPG_04182) or (EPLELBPG_04181 and EPLELBPG_00153 and EPLELBPG_00154 and EPLELBPG_00155 and EPLELBPG_04182)

192. D-mannose transport via PEP:Pyr PTS (periplasm)
   D-mannopyranose [periplasm] + phosphonatoenolpyruvate [cytosol] => alpha-D-mannose 6-phosphate(2-) [cytosol] + pyruvate [cytosol]
   Genes: EPLELBPG_00079 and EPLELBPG_00080 and EPLELBPG_00081 and EPLELBPG_04181 and EPLELBPG_04182

193. maltose transport via PEP:Pyr PTS (periplasm)
   maltose [periplasm] + phosphonatoenolpyruvate [cytosol] => alpha-maltose 6'-phosphate(2-) [cytosol] + pyruvate [cytosol]
   Genes: EPLELBPG_00274 and EPLELBPG_04180 and EPLELBPG_04182 and EPLELBPG_04181

194. D-cysteine uptake via ABC system (periplasm)
   ATP(4-) [cytosol] + D-cysteine zwitterion [periplasm] + H2O [cytosol] => ADP(3-) [cytosol] + D-cysteine zwitterion [cytosol] + hydron [cytosol] + phosphate [cytosol]

195. D-glucose transport via ABC system (periplasm), EC 3.6.3.17
   ATP(4-) [cytosol] + D-glucopyranose [periplasm] + H2O [cytosol] => ADP(3-) [cytosol] + D-glucopyranose [cytosol] + hydron [cytosol] + phosphate [cytosol]
   Genes: EPLELBPG_04420 and EPLELBPG_04421 and EPLELBPG_04419

196. O-Acetyl-L-serine export via facilitated transport
   O-acetyl-L-serine [cytosol] => O-acetyl-L-serine [periplasm]
   Genes: EPLELBPG_04020 or EPLELBPG_00381

197. sn-glycerol-3-phosphoglycerol transport via ABC system (periplasm)
   ATP(4-) [cytosol] + sn-glycero-3-phosphoglycerol(1-) [periplasm] + H2O [cytosol] => ADP(3-) [cytosol] + sn-glycero-3-phosphoglycerol(1-) [cytosol] + hydron [cytosol] + phosphate [cytosol]
   Genes: EPLELBPG_03018 and EPLELBPG_03017 and EPLELBPG_03015 and EPLELBPG_03016

198. sn-glycerol-3-phosphoethanolamine transport via ABC system (periplasm)
   ATP(4-) [cytosol] + 1-(sn-glycero-3-O-phosphonato)-1D-myo-inositol [periplasm] + H2O [cytosol] => ADP(3-) [cytosol] + 1-(sn-glycero-3-O-phosphonato)-1D-myo-inositol [cytosol] + hydron [cytosol] + phosphate [cytosol]
   Genes: EPLELBPG_03018 and EPLELBPG_03017 and EPLELBPG_03015 and EPLELBPG_03016

199. sn-glycerol-3-phosphoserine transport via ABC system (periplasm)
   ATP(4-) [cytosol] + sn-glycero-3-phosphoserine(1-) [periplasm] + H2O [cytosol] => ADP(3-) [cytosol] + sn-glycero-3-phosphoserine(1-) [cytosol] + hydron [cytosol] + phosphate [cytosol]
   Genes: EPLELBPG_03018 and EPLELBPG_03017 and EPLELBPG_03015 and EPLELBPG_03016

200. phosphatidate transport via ABC system (n-C16:0, periplasm)
   ATP(4-) [cytosol] + H2O [cytosol] + 1,2-dihexadecanoyl-sn-glycerol-3-phosphate(2-) [cytosol] => ADP(3-) [cytosol] + hydron [cytosol] + 1,2-dihexadecanoyl-sn-glycerol-3-phosphate(2-) [periplasm] + phosphate [cytosol]
   Genes: EPLELBPG_00954

201. D-alanyl-D-alanine (DalaDala) transport via ABC system (periplasm)
   D-alanyl-D-alanine zwitterion [periplasm] + ATP(4-) [cytosol] + H2O [cytosol] => ADP(3-) [cytosol] + D-alanyl-D-alanine zwitterion [cytosol] + hydron [cytosol] + phosphate [cytosol]
   Genes: (EPLELBPG_02918 and EPLELBPG_02920 and EPLELBPG_02919 and EPLELBPG_02922 and EPLELBPG_02921) or (EPLELBPG_00436 and EPLELBPG_00437 and EPLELBPG_00440 and EPLELBPG_00438 and EPLELBPG_00439)

202. sn-glycerol-3-phosphoethanolamine transport via ABC system (periplasm)
   ATP(4-) [cytosol] + glycerophosphatidylethanolamine [periplasm] + H2O [cytosol] => ADP(3-) [cytosol] + glycerophosphatidylethanolamine [cytosol] + hydron [cytosol] + phosphate [cytosol]
   Genes: EPLELBPG_03018 and EPLELBPG_03017 and EPLELBPG_03015 and EPLELBPG_03016

203. sn-glycerol-3-phosphocholine transport via ABC system (periplasm)
   ATP(4-) [cytosol] + choline alfoscerate [periplasm] + H2O [cytosol] => ADP(3-) [cytosol] + choline alfoscerate [cytosol] + hydron [cytosol] + phosphate [cytosol]
   Genes: EPLELBPG_03018 and EPLELBPG_03017 and EPLELBPG_03015 and EPLELBPG_03016

204. 1,2 diacylglycerol transport via flipping (periplasm to cytoplasm, n-C14:1)
   1,2-di-(7Z-tetradecenoyl)-sn-glycerol [periplasm] => 1,2-di-(7Z-tetradecenoyl)-sn-glycerol [cytosol]

205. L-Prolinylglycine (Pro-Gly) transport via ABC system (periplasm)
   ATP(4-) [cytosol] + H2O [cytosol] + L-prolinylglycine zwitterion [periplasm] => ADP(3-) [cytosol] + hydron [cytosol] + phosphate [cytosol] + L-prolinylglycine zwitterion [cytosol]
   Genes: EPLELBPG_02918 and EPLELBPG_02920 and EPLELBPG_02922 and EPLELBPG_02921 and EPLELBPG_02919

206. Fructose transport via PEP:Pyr PTS (f6p generating) (periplasm)
   beta-D-fructofuranose [periplasm] + phosphonatoenolpyruvate [cytosol] => beta-D-fructofuranose 6-phosphate(2-) [cytosol] + pyruvate [cytosol]
   Genes: EPLELBPG_00080 and EPLELBPG_00081 and EPLELBPG_04181 and EPLELBPG_00079 and EPLELBPG_04182

207. Glucose-6-phosphate transport via phosphate antiport (periplasm)
   D-glucopyranose 6-phosphate(2-) [periplasm] + 2 phosphate [cytosol] => D-glucopyranose 6-phosphate(2-) [cytosol] + 2 phosphate [periplasm]
   Genes: EPLELBPG_02789

208. (S)-Propane-1,2-diol facilitated transport (periplasm)
   (S)-propane-1,2-diol [periplasm] <=> (S)-propane-1,2-diol [cytosol]

209. D-glucosamine transport via PEP:Pyr PTS (periplasm)
   2-ammonio-2-deoxy-D-glucopyranose [periplasm] + phosphonatoenolpyruvate [cytosol] => alpha-D-glucosamine 6-phosphate(1-) [cytosol] + pyruvate [cytosol]
   Genes: EPLELBPG_04182 and EPLELBPG_04181 and EPLELBPG_00079 and EPLELBPG_00081 and EPLELBPG_00080

210. (R)-Propane-1,2-diol facilitated transport (periplasm)
   (R)-propane-1,2-diol [periplasm] <=> (R)-propane-1,2-diol [cytosol]

211. KDO(2)-lipid IV A transport via ABC system (periplasm)
   ATP(4-) [cytosol] + H2O [cytosol] + (KDO)2-lipid IVA(6-) [cytosol] => ADP(3-) [cytosol] + hydron [cytosol] + (KDO)2-lipid IVA(6-) [periplasm] + phosphate [cytosol]
   Genes: EPLELBPG_00954

212. Fructose-6-phosphate transport via phosphate antiport (periplasm)
   beta-D-fructofuranose 6-phosphate(2-) [periplasm] + 2 phosphate [cytosol] => beta-D-fructofuranose 6-phosphate(2-) [cytosol] + 2 phosphate [periplasm]
   Genes: EPLELBPG_02789

213. propanal transport via channel (periplasm)
   propanal [cytosol] <=> propanal [periplasm]

214. D-Glucosamine 6-phosphate transport via phosphate antiport (periplasm)
   alpha-D-glucosamine 6-phosphate(1-) [periplasm] + 2 phosphate [cytosol] => alpha-D-glucosamine 6-phosphate(1-) [cytosol] + 2 phosphate [periplasm]
   Genes: EPLELBPG_02789

215. phosphatidylethanolamine transport via ABC system (n-C16:0, periplasm)
   ATP(4-) [cytosol] + H2O [cytosol] + 1,2-dihexadecanoyl-sn-glycero-3-phosphoethanolamine zwitterion [cytosol] => ADP(3-) [cytosol] + hydron [cytosol] + 1,2-dihexadecanoyl-sn-glycero-3-phosphoethanolamine zwitterion [periplasm] + phosphate [cytosol]
   Genes: EPLELBPG_00954

216. 1,2 diacylglycerol transport via flipping (periplasm to cytoplasm, n-C14:0)
   1,2 ditetradecanoylglycerol [periplasm] => 1,2 ditetradecanoylglycerol [cytosol]

217. 1,2 diacylglycerol transport via flipping (periplasm to cytoplasm, n-C16:0)
   1,2-dipalmitoyl-sn-glycerol [periplasm] => 1,2-dipalmitoyl-sn-glycerol [cytosol]

218. 1,2 diacylglycerol transport via flipping (periplasm to cytoplasm, n-C18:0)
   1,2-dioctadecanoyl-sn-glycerol [periplasm] => 1,2-dioctadecanoyl-sn-glycerol [cytosol]

219. phosphatidate transport via ABC system (n-C14:0, periplasm)
   ATP(4-) [cytosol] + H2O [cytosol] + 1,2-dimyrsitoylphosphatidate(2-) [cytosol] => ADP(3-) [cytosol] + hydron [cytosol] + 1,2-dimyrsitoylphosphatidate(2-) [periplasm] + phosphate [cytosol]
   Genes: EPLELBPG_00954

220. 1,2 diacylglycerol transport via flipping (periplasm to cytoplasm, n-C12:0)
   1,2-dilauroyl-sn-glycerol [periplasm] => 1,2-dilauroyl-sn-glycerol [cytosol]

221. 2-Acyl-sn-glycero-3-phosphoethanolamine (n-C14:0) transporter via facilitated diffusion (periplasm)
   PE(0:0/14:0) [periplasm] => PE(0:0/14:0) [cytosol]
   Genes: EPLELBPG_03706

222. 2-Acyl-sn-glycero-3-phosphoethanolamine (n-C16:0) transporter via facilitated diffusion (periplasm)
   2-hexadecanoyl-sn-glycero-3-phosphoethanolamine zwitterion [periplasm] => 2-hexadecanoyl-sn-glycero-3-phosphoethanolamine zwitterion [cytosol]
   Genes: EPLELBPG_03706

223. 2-Acyl-sn-glycero-3-phosphoethanolamine (n-C18:0) transporter via facilitated diffusion (periplasm)
   2-octadecanoyl-sn-glycero-3-phosphoethanolamine [periplasm] => 2-octadecanoyl-sn-glycero-3-phosphoethanolamine [cytosol]
   Genes: EPLELBPG_03706

224. phosphatidylethanolamine transport via ABC system (n-C18:0, periplasm)
   ATP(4-) [cytosol] + H2O [cytosol] + 1,2-distearoylphosphatidylethanolamine zwitterion [cytosol] => ADP(3-) [cytosol] + hydron [cytosol] + 1,2-distearoylphosphatidylethanolamine zwitterion [periplasm] + phosphate [cytosol]
   Genes: EPLELBPG_00954

225. L-Cysteinylglycine (Cys-Gly) transport via ABC system (periplasm)
   ATP(4-) [cytosol] + L-cysteinylglycine zwitterion [periplasm] + H2O [cytosol] => ADP(3-) [cytosol] + L-cysteinylglycine zwitterion [cytosol] + hydron [cytosol] + phosphate [cytosol]
   Genes: EPLELBPG_02918 and EPLELBPG_02920 and EPLELBPG_02919 and EPLELBPG_02922 and EPLELBPG_02921

226. 1,2 diacylglycerol transport via flipping (periplasm to cytoplasm, n-C16:1)
   1,2-di-palmitoleoyl-2-sn-glycerol [periplasm] => 1,2-di-palmitoleoyl-2-sn-glycerol [cytosol]

227. 1,2 diacylglycerol transport via flipping (periplasm to cytoplasm, n-C18:1)
   1,2-di-[(11Z)-octadecenoyl]glycerol [periplasm] => 1,2-di-[(11Z)-octadecenoyl]glycerol [cytosol]

228. Na+/Propionate symporter (periplasm)
   sodium(1+) [periplasm] + propionate [periplasm] => sodium(1+) [cytosol] + propionate [cytosol]
   Genes: EPLELBPG_00854

229. D-xylonate reversible tranposrt (periplasm)
   D-xylonate [periplasm] <=> D-xylonate [cytosol]

230. 2-Deoxy-D-glucose transport via PEP:Pyr PTS (periplasm)
   2-deoxy-D-glucopyranose [periplasm] + phosphonatoenolpyruvate [cytosol] => 2-deoxy-D-glucopyranose 6-phosphate(2-) [cytosol] + pyruvate [cytosol]
   Genes: EPLELBPG_04182 and EPLELBPG_00081 and EPLELBPG_00079 and EPLELBPG_04181 and EPLELBPG_00080

231. arbutin transport via PEP:Pyr PTS (periplasm)
   hydroquinone O-beta-D-glucopyranoside [periplasm] + phosphonatoenolpyruvate [cytosol] => arbutin 6-phosphate(2-) [cytosol] + pyruvate [cytosol]
   Genes: (EPLELBPG_02734 and EPLELBPG_04181 and EPLELBPG_04182) or (EPLELBPG_03855 and EPLELBPG_04181 and EPLELBPG_04182)

232. pyridoxal import
   pyridoxal [periplasm] => pyridoxal [cytosol]

233. Na+/ 2,3-Dioxo-L-gulonate symport (periplasm)
   2,3-diketogulonate [periplasm] + sodium(1+) [periplasm] => 2,3-diketogulonate [cytosol] + sodium(1+) [cytosol]
   Genes: EPLELBPG_02885 and EPLELBPG_02883 and EPLELBPG_02884

234. pyridoxine import
   pyridoxine [periplasm] => pyridoxine [cytosol]

235. pyridoxamine import
   pyridoxaminium(1+) [periplasm] => pyridoxaminium(1+) [cytosol]

236. chitobiose transport via PEP:Pyr PTS (periplasm)
   N,N'-diacetylchitobiose [periplasm] + phosphonatoenolpyruvate [cytosol] => diacetylchitobiose-6'-phosphate(2-) [cytosol] + pyruvate [cytosol]
   Genes: EPLELBPG_00153 and EPLELBPG_00154 and EPLELBPG_00155 and EPLELBPG_04182 and EPLELBPG_04181

237. F- efflux transport
   fluoride [cytosol] => fluoride [periplasm]
   Genes: EPLELBPG_01243

238. 2,3-dihydroxypropane 1-sulfonate transporter
   3-sulfopropanediol(1-) [cytosol] => 3-sulfopropanediol(1-) [periplasm]
   Genes: EPLELBPG_02571

239. sulfoquinovose transporter
   6-sulfo-alpha-D-quinovose(1-) [periplasm] => 6-sulfo-alpha-D-quinovose(1-) [cytosol]
   Genes: EPLELBPG_02573

240. Quinate transport (periplasm)
   (-)-quinic acid [periplasm] <=> (-)-quinic acid [cytosol]

241. sn-Glycerol 2-phosphate transport via ABC system (periplasm)
   ATP(4-) [cytosol] + glycerol 2-phosphate(2-) [periplasm] + H2O [cytosol] => ADP(3-) [cytosol] + glycerol 2-phosphate(2-) [cytosol] + hydron [cytosol] + phosphate [cytosol]
   Genes: EPLELBPG_03018 and EPLELBPG_03015 and EPLELBPG_03017 and EPLELBPG_03016

242. cystine efflux transport
   L-cystine [cytosol] => L-cystine [periplasm]
   Genes: EPLELBPG_02496

243. pseudouridine transport via permease
   pseudouridine [periplasm] => pseudouridine [cytosol]
   Genes: EPLELBPG_04404

244. Methane Transport(periplasm)
   methane [cytosol] => methane [periplasm]

245. copper transport out via permease (no H+)
   copper(1+) [cytosol] => copper(1+) [periplasm]
   Genes: EPLELBPG_03167 or EPLELBPG_01449 or EPLELBPG_00562 or EPLELBPG_01297 or EPLELBPG_02271 or EPLELBPG_03607 or EPLELBPG_01061

246. CO2 transporter via diffusion (periplasm)
   CO2 [periplasm] <=> CO2 [cytosol]
   Genes: none (spontaneous)

247. acetaldehyde reversible transport (periplasm)
   acetaldehyde [periplasm] <=> acetaldehyde [cytosol]
   Genes: none (spontaneous)

248. formaldehyde transport via diffusion (periplasm)
   formaldehyde [periplasm] <=> formaldehyde [cytosol]
   Genes: none (spontaneous)

249. h2s transport (periplasm)
   hydrogen sulfide [cytosol] => hydrogen sulfide [periplasm]
   Genes: none (spontaneous)

250. hydrogen transport diffusion (periplasm)
   dihydrogen [periplasm] <=> dihydrogen [cytosol]
   Genes: none (spontaneous)

251. Methanol reversible transport via diffusion (periplasm)
   methanol [periplasm] <=> methanol [cytosol]
   Genes: none (spontaneous)

252. ethanol reversible transport via diffusion (periplasm)
   ethanol [periplasm] <=> ethanol [cytosol]
   Genes: none (spontaneous)

253. Dimethyl sulfoxide transport via diffusion (periplasm)
   dimethyl sulfoxide [periplasm] <=> dimethyl sulfoxide [cytosol]
   Genes: none (spontaneous)

254. D-allose transport via ABC system (periplasm)
   aldehydo-D-allose [periplasm] + ATP(4-) [cytosol] + H2O [cytosol] => ADP(3-) [cytosol] + aldehydo-D-allose [cytosol] + hydron [cytosol] + phosphate [cytosol]
   Genes: GAP

255. Galactitol transport via PEP:Pyr PTS (periplasm)
   galactitol [periplasm] + phosphonatoenolpyruvate [cytosol] => galactitol 1-phosphate(2-) [cytosol] + pyruvate [cytosol]
   Genes: GAP

256. methylpshophonic acid abc transporter
   ATP(4-) [cytosol] + H2O [cytosol] + methylphosphonate(1-) [periplasm] => ADP(3-) [cytosol] + hydron [cytosol] + methylphosphonate(1-) [cytosol] + phosphate [cytosol]
   Genes: GAP

257. L-valine transport via ABC system (periplasm)
   ATP(4-) [cytosol] + H2O [cytosol] + L-valine zwitterion [periplasm] => ADP(3-) [cytosol] + hydron [cytosol] + phosphate [cytosol] + L-valine zwitterion [cytosol]
   Genes: EPLELBPG_03011 and EPLELBPG_03012 and EPLELBPG_03006 and EPLELBPG_03013 and EPLELBPG_03014

258. L-valine transport out via proton antiport (periplasm)
   hydron [periplasm] + L-valine zwitterion [cytosol] => hydron [cytosol] + L-valine zwitterion [periplasm]
   Genes: (EPLELBPG_03888 and EPLELBPG_03889) or EPLELBPG_02289

259. L-valine reversible transport via proton symport (periplasm)
   hydron [periplasm] + L-valine zwitterion [periplasm] => hydron [cytosol] + L-valine zwitterion [cytosol]
   Genes: EPLELBPG_01515

260. L-alanine transport via ABC system (periplasm)
   L-alanine [periplasm] + ATP(4-) [cytosol] + H2O [cytosol] => ADP(3-) [cytosol] + L-alanine [cytosol] + hydron [cytosol] + phosphate [cytosol]
   Genes: EPLELBPG_03014 and EPLELBPG_03012 and EPLELBPG_03013 and EPLELBPG_03006 and EPLELBPG_03011

261. L-alanine export via facilited diffusion
   L-alanine [cytosol] => L-alanine [periplasm]
   Genes: EPLELBPG_03900

262. L-alanine transport in via sodium symport (periplasm)
   L-alanine [periplasm] + sodium(1+) [periplasm] => L-alanine [cytosol] + sodium(1+) [cytosol]
   Genes: EPLELBPG_01947

263. L-alanine transport in via proton symport (periplasm)
   L-alanine [periplasm] + hydron [periplasm] => L-alanine [cytosol] + hydron [cytosol]
   Genes: EPLELBPG_02142 or EPLELBPG_02300

264. L-cysteine uptake via ABC system (periplasm), EC 3.6.3.21
   ATP(4-) [cytosol] + L-cysteine zwitterion [periplasm] + H2O [cytosol] => ADP(3-) [cytosol] + L-cysteine zwitterion [cytosol] + hydron [cytosol] + phosphate [cytosol]
   Genes: EPLELBPG_04716 and EPLELBPG_04714 and EPLELBPG_04717

265. L-cysteine export via ABC system (cytoplasm to periplasm), EC 3.6.3.21
   ATP(4-) [cytosol] + L-cysteine zwitterion [cytosol] + H2O [cytosol] => ADP(3-) [cytosol] + L-cysteine zwitterion [periplasm] + hydron [cytosol] + phosphate [cytosol]
   Genes: EPLELBPG_00982 and EPLELBPG_00983

266. L-cysteine export via facilitated transport
   L-cysteine zwitterion [cytosol] => L-cysteine zwitterion [periplasm]
   Genes: EPLELBPG_04020 or EPLELBPG_00381

267. L-leucine transport via ABC system (periplasm)
   ATP(4-) [cytosol] + H2O [cytosol] + L-leucine zwitterion [periplasm] => ADP(3-) [cytosol] + hydron [cytosol] + L-leucine zwitterion [cytosol] + phosphate [cytosol]
   Genes: (EPLELBPG_03013 and EPLELBPG_03006 and EPLELBPG_03011 and EPLELBPG_03014 and EPLELBPG_03012) or (EPLELBPG_03010 and EPLELBPG_03012 and EPLELBPG_03013 and EPLELBPG_03011 and EPLELBPG_03014)

268. L-leucine transport out via proton antiport (periplasm)
   hydron [periplasm] + L-leucine zwitterion [cytosol] => hydron [cytosol] + L-leucine zwitterion [periplasm]
   Genes: EPLELBPG_00101 or EPLELBPG_02289

269. L-leucine reversible transport via proton symport (periplasm)
   hydron [periplasm] + L-leucine zwitterion [periplasm] => hydron [cytosol] + L-leucine zwitterion [cytosol]
   Genes: EPLELBPG_01515

270. L-methionine transport via ABC system (periplasm)
   ATP(4-) [cytosol] + H2O [cytosol] + L-methionine [periplasm] => ADP(3-) [cytosol] + hydron [cytosol] + L-methionine [cytosol] + phosphate [cytosol]
   Genes: EPLELBPG_01756 and EPLELBPG_01757 and EPLELBPG_01755

271. L-methionine tranport out via proton antiport (periplasm)
   hydron [periplasm] + L-methionine [cytosol] => hydron [cytosol] + L-methionine [periplasm]
   Genes: EPLELBPG_00101 or EPLELBPG_02289

272. L-serine via sodium symport (periplasm)
   sodium(1+) [periplasm] + L-serine [periplasm] => sodium(1+) [cytosol] + L-serine [cytosol]
   Genes: EPLELBPG_03367

273. L-serine export via facilitated transport
   L-serine [cytosol] => L-serine [periplasm]
   Genes: EPLELBPG_00381

274. L-serine reversible transport via proton symport (periplasm)
   hydron [periplasm] + L-serine [periplasm] => hydron [cytosol] + L-serine [cytosol]
   Genes: EPLELBPG_03746 or EPLELBPG_03338

275. L-isoleucine transport via ABC system (periplasm)
   ATP(4-) [cytosol] + H2O [cytosol] + L-isoleucine zwitterion [periplasm] => ADP(3-) [cytosol] + hydron [cytosol] + L-isoleucine zwitterion [cytosol] + phosphate [cytosol]
   Genes: EPLELBPG_03012 and EPLELBPG_03013 and EPLELBPG_03006 and EPLELBPG_03011 and EPLELBPG_03014

276. L-isoleucine transport out via proton antiport (periplasm)
   hydron [periplasm] + L-isoleucine zwitterion [cytosol] => hydron [cytosol] + L-isoleucine zwitterion [periplasm]
   Genes: EPLELBPG_02289

277. L-isoleucine reversible transport via proton symport (periplasm)
   hydron [periplasm] + L-isoleucine zwitterion [periplasm] => hydron [cytosol] + L-isoleucine zwitterion [cytosol]
   Genes: EPLELBPG_01515

278. spermidine transport via ABC system (periplasm), EC 3.6.3.31
   ATP(4-) [cytosol] + H2O [cytosol] + spermidine(3+) [periplasm] => ADP(3-) [cytosol] + hydron [cytosol] + phosphate [cytosol] + spermidine(3+) [cytosol]
   Genes: (EPLELBPG_00751 and EPLELBPG_00749 and EPLELBPG_00750 and EPLELBPG_00748) or (EPLELBPG_00485 and EPLELBPG_00486 and EPLELBPG_00487 and EPLELBPG_00488)

279. spermidine transport out via proton antiport (periplasm)
   hydron [periplasm] + spermidine(3+) [cytosol] => hydron [cytosol] + spermidine(3+) [periplasm]
   Genes: EPLELBPG_00296 and EPLELBPG_00297

280. Reduced glutathione via ABC system (periplasm)
   ATP(4-) [cytosol] + glutathionate(1-) [periplasm] + H2O [cytosol] => ADP(3-) [cytosol] + glutathionate(1-) [cytosol] + hydron [cytosol] + phosphate [cytosol]
   Genes: EPLELBPG_01038 and EPLELBPG_01039 and EPLELBPG_01040 and EPLELBPG_01037

281. glutathione export via ABC system (cytoplasm to periplasm)
   ATP(4-) [cytosol] + glutathionate(1-) [cytosol] + H2O [cytosol] => ADP(3-) [cytosol] + glutathionate(1-) [periplasm] + hydron [cytosol] + phosphate [cytosol]
   Genes: EPLELBPG_00983 and EPLELBPG_00982

282. glycine transport in via sodium symport (periplasm)
   glycine [periplasm] + sodium(1+) [periplasm] => glycine [cytosol] + sodium(1+) [cytosol]
   Genes: EPLELBPG_01947

283. glycine transport via facillitated diffusion
   glycine [cytosol] <=> glycine [periplasm]
   Genes: EPLELBPG_02516

284. glycine transport in via proton symport (periplasm)
   glycine [periplasm] + hydron [periplasm] => glycine [cytosol] + hydron [cytosol]
   Genes: EPLELBPG_00098 or EPLELBPG_02142

285. psicoselysine transport via proton symport (periplasm)
   hydron [periplasm] + psicosyllysine(1+) [periplasm] => hydron [cytosol] + psicosyllysine(1+) [cytosol]
   Genes: EPLELBPG_03100

286. beta-alanine transport in via proton symport (periplasm)
   beta-alanine [periplasm] + hydron [periplasm] => beta-alanine [cytosol] + hydron [cytosol]
   Genes: EPLELBPG_02142

287. D-alanine transport in via proton symport (periplasm)
   D-alanine [periplasm] + hydron [periplasm] => D-alanine [cytosol] + hydron [cytosol]
   Genes: EPLELBPG_02142

288. L-galactonate transport via proton symport (periplasm)
   L-galactonate [periplasm] + hydron [periplasm] => L-galactonate [cytosol] + hydron [cytosol]
   Genes: EPLELBPG_02004

289. thymine transport out via proton antiport (periplasm)
   hydron [periplasm] + thymine [cytosol] => hydron [cytosol] + thymine [periplasm]

290. ethanolamine transport in via proton symport
   ethanolaminium(1+) [periplasm] + hydron [periplasm] => ethanolaminium(1+) [cytosol] + hydron [cytosol]

291. L-alanyl-L-glutamate transport in via proton symport (periplasm)
   L-alanyl-L-glutamate(1-) [periplasm] + hydron [periplasm] => L-alanyl-L-glutamate(1-) [cytosol] + hydron [cytosol]
   Genes: EPLELBPG_00260 or EPLELBPG_02972 or EPLELBPG_02300 or EPLELBPG_01164

292. L-alanyl-D-glutamate transport in via proton symport (periplasm)
   L-alanyl-D-glutamate(1-) [periplasm] + hydron [periplasm] => L-alanyl-D-glutamate(1-) [cytosol] + hydron [cytosol]
   Genes: EPLELBPG_01164 or EPLELBPG_00260 or EPLELBPG_02972 or EPLELBPG_02300

293. Biotin transport via proton symport (periplasm)
   biotinate [periplasm] + hydron [periplasm] => biotinate [cytosol] + hydron [cytosol]

294. D-tartrate transport via proton symport (3 H) (periplasm)
   3 hydron [periplasm] + D-tartrate(2-) [periplasm] => 3 hydron [cytosol] + D-tartrate(2-) [cytosol]
   Genes: EPLELBPG_02308

295. quorum signal AI-2 exporter
   (2R,4S)-2-methyltetrahydrofuran-2,3,3,4-tetrol [cytosol] => (2R,4S)-2-methyltetrahydrofuran-2,3,3,4-tetrol [periplasm]
   Genes: EPLELBPG_00295

296. autoinducer-2 ABC transporter
   ATP(4-) [cytosol] + H2O [cytosol] + (2R,4S)-2-methyltetrahydrofuran-2,3,3,4-tetrol [periplasm] => ADP(3-) [cytosol] + hydron [cytosol] + (2R,4S)-2-methyltetrahydrofuran-2,3,3,4-tetrol [cytosol] + phosphate [cytosol]
   Genes: EPLELBPG_00405 and EPLELBPG_00408 and EPLELBPG_00406 and EPLELBPG_00407

297. cholate transport via proton antiport
   Cholate c [cytosol] + hydron [periplasm] => Cholate c [periplasm] + hydron [cytosol]
   Genes: EPLELBPG_02026

298. 4-hydroxybenzoate transport out via antiporter
   4-hydroxybenzoate [cytosol] + hydron [periplasm] => 4-hydroxybenzoate [periplasm] + hydron [cytosol]
   Genes: EPLELBPG_03220 and EPLELBPG_03219

299. uric acid transporter
   hydron [periplasm] + 7H-purine-2,6,8-triol [periplasm] => hydron [cytosol] + 7H-purine-2,6,8-triol [cytosol]
   Genes: EPLELBPG_03643

300. uridine transport in via proton symport (periplasm)
   hydron [periplasm] + uridine [periplasm] => hydron [cytosol] + uridine [cytosol]
   Genes: GAP

301. S-methylmethionine permease (periplasm)
   hydron [periplasm] + S-methyl-L-methionine [periplasm] => hydron [cytosol] + S-methyl-L-methionine [cytosol]
   Genes: GAP

Subsystem: Transport, Inner Membrane